Cardiolipin Biosynthesis CL(i-15:0/i-16:0/i-19:0/a-21:0) (PW545898)

Organism: Mus musculus
Category: Metabolic
Propagated by homology from PW466246

Summary
Cardiolipin (CL) is an important component of the inner mitochondrial membrane where it constitutes about 20% of the total lipid composition. It is essential for the optimal function of numerous enzymes that are involved in mitochondrial energy metabolism (Wikipedia). Cardiolipin biosynthesis occurs mainly in the mitochondria, but there also exists an alternative synthesis route for CDP-diacylglycerol that takes place in the endoplasmic reticulum. This second route may supplement this pathway. All membrane-localized enzymes are coloured dark green in the image. First, dihydroxyacetone phosphate (or glycerone phosphate) from glycolysis is used by the cytosolic enzyme glycerol-3-phosphate dehydrogenase [NAD(+)] to synthesize sn-glycerol 3-phosphate. Second, the mitochondrial outer membrane enzyme glycerol-3-phosphate acyltransferase esterifies an acyl-group to the sn-1 position of sn-glycerol 3-phosphate to form 1-acyl-sn-glycerol 3-phosphate (lysophosphatidic acid or LPA). Third, the enzyme 1-acyl-sn-glycerol-3-phosphate acyltransferase converts LPA into phosphatidic acid (PA or 1,2-diacyl-sn-glycerol 3-phosphate) by esterifying an acyl-group to the sn-2 position of the glycerol backbone. PA is then transferred to the inner mitochondrial membrane to continue cardiolipin synthesis. Fourth, magnesium-dependent phosphatidate cytidylyltransferase catalyzes the conversion of PA into CDP-diacylglycerol. Fifth, CDP-diacylglycerol--glycerol-3-phosphate 3-phosphatidyltransferase synthesizes phosphatidylglycerophosphate (PGP). Sixth, phosphatidylglycerophosphatase and protein-tyrosine phosphatase dephosphorylates PGP to form phosphatidylglycerol (PG). Last, cardiolipin synthase catalyzes the synthesis of cardiolipin by transferring a phosphatidyl group from a second CDP-diacylglycerol to PG. It requires a divalent metal cation cofactor.

Proteins
Glycerol-3-phosphate dehydrogenase [NAD(+)], cytoplasmic (Gpd1, P13707); Glycerol-3-phosphate dehydrogenase [NAD(+)], cytoplasmic (Gpd1, Q5DTS5); 1-Acyl-sn-glycerol-3-phosphate acyltransferase epsilon (Agpat5, Q9D1E8); 1-acyl-sn-glycerol-3-phosphate acyltransferase epsilon (Agpat5, Q8CGN6); Phosphatidate cytidylyltransferase 2 (Cds2, Q99L43); Phosphatidate cytidylyltransferase 2 (Cds2, Q6NSU1); CDP-diacylglycerol--glycerol-3-phosphate 3-phosphatidyltransferase, mitochondrial (Pgs1, Q8BHF7); CDP-diacylglycerol--glycerol-3-phosphate 3-phosphatidyltransferase, mitochondrial (Pgs1, Q8R4R7); Phosphatidylglycerophosphatase and protein-tyrosine phosphatase 1 (Ptpmt1, Q66GT5); Phosphatidylglycerophosphatase and protein-tyrosine phosphatase 1 (Ptpmt1, Q9D622); Glycerol-3-phosphate acyltransferase; Cardiolipin synthase

Genes in the diagram
Gpam, Crls1

Metabolites
CDP-DG(i-15:0/i-16:0); CDP-DG(i-19:0/a-21:0); Coenzyme A; Cytidine monophosphate; Cytidine triphosphate; Dihydroxyacetone phosphate; Glycerol 3-phosphate; Hydrogen Ion; Isohexadecanoyl-CoA; Isopentadecanoyl-CoA; LysoPA(i-15:0/0:0); NAD; NADH; PG(16:0/16:0); Phosphate; Pyrophosphate; Water

Reactions among these elements
1. Dihydroxyacetone phosphate + NADH => Glycerol 3-phosphate + NAD; catalysed by Glycerol-3-phosphate dehydrogenase [NAD(+)], cytoplasmic (Gpd1)
2. Isopentadecanoyl-CoA + Glycerol 3-phosphate => Coenzyme A + LysoPA(i-15:0/0:0); catalysed by Glycerol-3-phosphate acyltransferase